Protein processing in endoplasmic reticulum - Mycobacterium tuberculosis RGTB423
KEGG pathway mti04141
Organism: Mycobacterium tuberculosis RGTB423 (Prokaryotes > Bacteria > Actinomycetota > Mycobacterium)
Projected from a reference pathway through KEGG orthologs, so not all of it need apply to this organism.
Only part of this genome's gene assignments is listed here.
Class: Genetic Information Processing > Folding, sorting and degradation

Genes
  MRGA423_01610: heat shock protein hsp [K13993]
